One subsystem of SRR9222313.asm1 (Gibbons-Lab/2021_microbiome_course_data), a genome-scale metabolic model of an organism or community that the file does not name: 5 reactions and 4 genes.
The model file names no subsystems; reactions are grouped by the subsystem or pathway that their identifiers have in BiGG, VMH, KEGG or MetaCyc, so a group may be only a fragment of its pathway.

1. Malic enzyme (NAD), EC 1.1.1.38, 1.1.1.39
   L-Malate + Nicotinamide adenine dinucleotide => CO2 + Nicotinamide adenine dinucleotide - reduced + Pyruvate  (cytosol)
   Genes: k141_0_6

2. Malic enzyme (NADP), EC 1.1.1.40
   L-Malate + Nicotinamide adenine dinucleotide phosphate => CO2 + Nicotinamide adenine dinucleotide phosphate - reduced + Pyruvate  (cytosol)
   Genes: k141_0_6 or k141_6_59

3. Inorganic diphosphatase, EC 3.6.1.1
   H2O + Diphosphate => H+ + 2 Phosphate  (cytosol)
   Genes: k141_5_1

4. Inorganic triphosphatase, EC 3.6.1.25
   H2O + Inorganic triphosphate => H+ + Phosphate + Diphosphate  (cytosol)
   Genes: k141_5_1

5. Phosphoenolpyruvate carboxylase, EC 4.1.1.31
   CO2 + H2O + Phosphoenolpyruvate => H+ + Oxaloacetate + Phosphate  (cytosol)
   Genes: k141_30_45

Genes: k141_0_6, k141_6_59, k141_5_1, k141_30_45

Subsystem: Anaplerotic Reactions